One subsystem of AGORA2 Escherichia coli 2865200, a genome-scale metabolic model of Escherichia coli 2865200, version 2.01: 28 reactions and 17 genes.

1. oxidoreductase, EC 1.14.13.-
   2-Octaprenyl-3-methyl-6-methoxy-1,4-benzoquinone + NADPH + O2 => H2O + NADP+ + 2-Octaprenyl-3-methyl-5-hydroxy-6-methoxy-1,4-benzoquinone  (cytosol)
   Genes: 1116026.3.732_16.peg

2. 3-demethylubiquinone-9 3-o-methyltransferase, EC 2.1.1.64
   S-Adenosyl-L-methionine + 2-Octaprenyl-3-methyl-5-hydroxy-6-methoxy-1,4-benzoquinone <=> S-Adenosyl-L-homocysteine + Ubiquinone-8  (cytosol)
   Genes: 1116026.3.2488_11.peg or 1116026.3.2488_11.peg

3. S-adenosylmethione,2-demthylmenaquinone methyltransferase (menaquinone 7)
   S-Adenosyl-L-homocysteine + Menaquinol 7 + NADP+ => 2-Demethylmenaquinone 7 + S-Adenosyl-L-methionine + NADPH  (cytosol)

4. 1,4-dihydroxy-2-naphthoate polyprenyltransferase, EC 2.5.1.74
   2-Demethylmenaquinone 7 + CO2 + NADH + Diphosphate => 1,4-Dihydroxy-2-naphthoate + all-trans-Heptaprenyl diphosphate + NAD+  (cytosol)

5. 1,4-dihydroxy-2-naphthoate octaprenyltransferase
   1,4-Dihydroxy-2-naphthoate + all-trans-Octaprenyl diphosphate => 2-Demethylmenaquinone 8 + CO2 + H+ + Diphosphate  (cytosol)
   Genes: 1116026.3.4308.peg

6. S-adenosylmethione:2-demthylmenaquinone methyltransferase (menaquinone 8)
   2-Demethylmenaquinone 8 + S-Adenosyl-L-methionine <=> S-Adenosyl-L-homocysteine + H+ + Menaquinone 8  (cytosol)
   Genes: 1116026.3.4208.peg

7. 1,4-dihydroxy-2-naphthoate octaprenyltransferase, EC 2.5.1.74
   1,4-Dihydroxy-2-naphthoate + H+ + all-trans-Octaprenyl diphosphate => 2-Demethylmenaquinol 8 + CO2 + Diphosphate  (cytosol)

8. S-adenosylmethione:2-demthylmenaquinole methyltransferase (menaquinone 8), EC 2.1.1.163
   2-Demethylmenaquinol 8 + S-Adenosyl-L-methionine => S-Adenosyl-L-homocysteine + H+ + Menaquinol 8  (cytosol)

9. 3-Dimethylubiquinonol 3-methyltransferase, EC 2.1.1.64
   2-Octaprenyl-3-methyl-5-hydroxy-6-methoxy-1,4-benzoquinol + S-Adenosyl-L-methionine => S-Adenosyl-L-homocysteine + H+ + Ubiquinol-8  (cytosol)

10. 2-octaprenyl-6-hydroxyphenol methylase, EC 2.1.1.222, 2.1.1.64
   2-Octaprenyl-6-hydroxyphenol + S-Adenosyl-L-methionine => 2-Octaprenyl-6-methoxyphenol + S-Adenosyl-L-homocysteine + H+  (cytosol)
   Genes: 1116026.3.2488_11.peg or 1116026.3.2488_11.peg

11. 2-octaprenyl-6-methoxyphenol hydroxylase, EC 1.14.13.-
   2-Octaprenyl-6-methoxyphenol + O2 => 2-Octaprenyl-6-methoxy-1,4-benzoquinone + H2O  (cytosol)
   Genes: 1116026.3.3185.peg

12. 2-octaprenyl-6-methoxyphenol hydroxylase (anaerobic), EC 1.14.13.-
   2-Octaprenyl-6-methoxyphenol + 2 ATP + 3 H2O + NAD+ => 2-Octaprenyl-6-methoxy-1,4-benzoquinol + 2 ADP + 3 H+ + NADH + 2 phosphate  (cytosol)

13. 2-Octaprenyl-6-methoxy-benzoquinol methylase, EC 2.1.1.201
   2-Octaprenyl-6-methoxy-1,4-benzoquinol + S-Adenosyl-L-methionine => 2-Octaprenyl-3-methyl-6-methoxy- 1,4-benzoquinol + S-Adenosyl-L-homocysteine + H+  (cytosol)

14. 2-Octaprenyl-3-methyl-6-methoxy-1,4-benzoquinol hydroxylase (anaerobic), EC 1.14.13.-
   2-Octaprenyl-3-methyl-6-methoxy- 1,4-benzoquinol + 2 ATP + 3 H2O + NAD+ => 2-Octaprenyl-3-methyl-5-hydroxy-6-methoxy-1,4-benzoquinol + 2 ADP + 3 H+ + NADH + 2 phosphate  (cytosol)

15. Chorismate pyruvate lyase, EC 4.1.3.40
   chorismate => 4-hydroxybenzoate + Pyruvate  (cytosol)
   Genes: 1116026.3.4419_1.peg

16. Hydroxybenzoate octaprenyltransferase, EC 2.5.1.39
   4-hydroxybenzoate + all-trans-Octaprenyl diphosphate => 3-Octaprenyl-4-hydroxybenzoate + Diphosphate  (cytosol)
   Genes: 1116026.3.4420_4.peg

17. Octaprenyl-hydroxybenzoate decarboxylase, EC 4.1.1.-
   3-Octaprenyl-4-hydroxybenzoate + H+ => 2-Octaprenylphenol + CO2  (cytosol)
   Genes: 1116026.3.4216_6.peg

18. R04987, EC 1.14.13.-
   2-Octaprenylphenol + H+ + NADPH + O2 => 2-Octaprenyl-6-hydroxyphenol + H2O + NADP+  (cytosol)
   Genes: 1116026.3.3184.peg

19. 2-Octaprenylphenol hydroxylase (anaerobic)
   2-Octaprenylphenol + 2 ATP + 3 H2O + NAD+ => 2-Octaprenyl-6-hydroxyphenol + 2 ADP + 3 H+ + NADH + 2 phosphate  (cytosol)

20. 2 succinyl 6 hydroxy 2 4 cyclohexadiene 1 carboxylate synthase, EC 4.2.99.20, 2.2.1.9
   2-Oxoglutarate + H+ + Isochorismate <=> 2-Succinyl-6-hydroxy-2,4-cyclohexadiene-1-carboxylate + CO2 + Pyruvate  (cytosol)

21. O-succinylbenzoate-CoA synthase, EC 4.2.1.-
   2-Succinyl-6-hydroxy-2,4-cyclohexadiene-1-carboxylate => H2O + o-Succinylbenzoate  (cytosol)
   Genes: 1116026.3.2516.peg

22. o-succinylbenzoate-CoA ligase, EC 6.2.1.26
   ATP + CoA + o-Succinylbenzoate => AMP + Diphosphate + O-Succinylbenzoyl-CoA  (cytosol)
   Genes: 1116026.3.2515.peg

23. 1,4-dihydroxy-2-naphthoyl-CoA synthase
   H+ + O-Succinylbenzoyl-CoA => 1,4-Dihydroxy-2-naphthoyl-CoA + H2O  (cytosol)
   Genes: EC2865200_RS13025

24. 1,4-dihydroxy-2-naphthoyl-CoA hydrolase
   1,4-Dihydroxy-2-naphthoyl-CoA + H2O => CoA + 1,4-Dihydroxy-2-naphthoate + H+  (cytosol)
   Genes: 1116026.3.1892.peg

25. naphthoate synthase, EC 4.1.3.36
   O-Succinylbenzoyl-CoA => CoA + 1,4-Dihydroxy-2-naphthoate  (cytosol)
   Genes: 1116026.3.2517.peg

26. isochorismate synthase, EC 5.4.99.6
   chorismate <=> Isochorismate  (cytosol)
   Genes: 1116026.3.2520.peg

27. 2-succinyl-5-enolpyruvyl-6-hydroxy-3-cyclohexene-1-carboxylic-acid synthase, EC 2.2.1.9
   2-Oxoglutarate + H+ + Isochorismate => 2-Succinyl-5-enolpyruvyl-6-hydroxy-3-cyclohexene-1-carboxylate + CO2  (cytosol)
   Genes: 1116026.3.2519.peg

28. 2-succinyl-6-hydroxy-2,4-cyclohexadiene-1-carboxylate synthase, EC 4.2.99.20
   2-Succinyl-5-enolpyruvyl-6-hydroxy-3-cyclohexene-1-carboxylate => 2-Succinyl-6-hydroxy-2,4-cyclohexadiene-1-carboxylate + Pyruvate  (cytosol)
   Genes: 1116026.3.2518.peg

Genes: 1116026.3.732_16.peg, 1116026.3.3185.peg, 1116026.3.4208.peg, 1116026.3.4419_1.peg, 1116026.3.4308.peg, EC2865200_RS13025, 1116026.3.2488_11.peg, 1116026.3.4420_4.peg, 1116026.3.2520.peg, 1116026.3.1892.peg, 1116026.3.3184.peg, 1116026.3.2517.peg, 1116026.3.4216_6.peg, 1116026.3.2519.peg, 1116026.3.2518.peg, 1116026.3.2515.peg, 1116026.3.2516.peg

Subsystem: Ubiquinone and other terpenoid-quinone biosynthesis